Transport, periplasmatic in Salmonella enterica subsp enterica serovar Javiana str GA MM04042433 (part 3 of 5)
Subsystem of AGORA2 Salmonella enterica subsp enterica serovar Javiana str GA MM04042433, a genome-scale metabolic model of Salmonella enterica subsp enterica serovar Javiana str GA MM04042433, version 2.01. It holds 1064 reactions.

421. Glucuronate transport in via proton symport Etravarine Dihydroxylated Glucuronide, periplasmatic
   Etravarine Dihydroxylated Glucuronide [periplasm] + proton [periplasm] -> Etravarine Dihydroxylated Glucuronide [cytosol] + proton [cytosol]

422. beta-glucuronidase reaction product export Etravarine Dihydroxylated (M4  M5  M6), periplasmatic
   Etravarine Dihydroxylated (M4, M5, M6) [cytosol] -> Etravarine Dihydroxylated (M4, M5, M6) [periplasm]

423. Etravarine Dihydroxylated (M4, M5, M6) diffusion extracellular to periplasm
   Etravarine Dihydroxylated (M4, M5, M6) [extracellular space] <-> Etravarine Dihydroxylated (M4, M5, M6) [periplasm]

424. Dihydroxyvoriconazole Glucuronide diffusion extracellular to periplasm
   Dihydroxyvoriconazole Glucuronide [extracellular space] <-> Dihydroxyvoriconazole Glucuronide [periplasm]

425. Glucuronate transport in via proton symport Dihydroxyvoriconazole Glucuronide, periplasmatic
   Dihydroxyvoriconazole Glucuronide [periplasm] + proton [periplasm] -> Dihydroxyvoriconazole Glucuronide [cytosol] + proton [cytosol]

426. beta-glucuronidase reaction product export Dihydroxyvoriconazole, periplasmatic
   Dihydroxyvoriconazole [cytosol] -> Dihydroxyvoriconazole [periplasm]

427. Dihydroxyvoriconazole diffusion extracellular to periplasm
   Dihydroxyvoriconazole [extracellular space] <-> Dihydroxyvoriconazole [periplasm]

428. 2-deoxy-D-ribose diffusion extracellular to periplasm
   2-deoxy-D-ribose [extracellular space] <-> 2-deoxy-D-ribose [periplasm]

429. Deoxyribose transport via ABC system, periplasmatic
   ATP [cytosol] + 2-deoxy-D-ribose [periplasm] + Water [cytosol] -> ADP [cytosol] + 2-deoxy-D-ribose [cytosol] + proton [cytosol] + hydrogenphosphate [cytosol]

430. Deoxyuridine diffusion extracellular to periplasm
   Deoxyuridine [extracellular space] <-> Deoxyuridine [periplasm]

431. deoxyuridine transport in via proton symport, periplasmatic
   Deoxyuridine [periplasm] + proton [periplasm] -> Deoxyuridine [cytosol] + proton [cytosol]

432. Dextrorphan O-Glucuronide diffusion extracellular to periplasm
   Dextrorphan O-Glucuronide [extracellular space] <-> Dextrorphan O-Glucuronide [periplasm]

433. Glucuronate transport in via proton symport Dextrorphan O-Glucuronide, periplasmatic
   Dextrorphan O-Glucuronide [periplasm] + proton [periplasm] -> Dextrorphan O-Glucuronide [cytosol] + proton [cytosol]

434. beta-glucuronidase reaction product export Dextrorphan, periplasmatic
   Dextrorphan [cytosol] -> Dextrorphan [periplasm]

435. Dextrorphan diffusion extracellular to periplasm
   Dextrorphan [extracellular space] <-> Dextrorphan [periplasm]

436. Efavirenz Glucuronide diffusion extracellular to periplasm
   Efavirenz Glucuronide [extracellular space] <-> Efavirenz Glucuronide [periplasm]

437. Glucuronate transport in via proton symport Efavirenz Glucuronide, periplasmatic
   Efavirenz Glucuronide [periplasm] + proton [periplasm] -> Efavirenz Glucuronide [cytosol] + proton [cytosol]

438. beta-glucuronidase reaction product export Efavirenz, periplasmatic
   Efavirenz [cytosol] -> Efavirenz [periplasm]

439. Efavirenz diffusion extracellular to periplasm
   Efavirenz [extracellular space] <-> Efavirenz [periplasm]

440. Eltrombopag Glucuronide (M2) diffusion extracellular to periplasm
   Eltrombopag Glucuronide (M2) [extracellular space] <-> Eltrombopag Glucuronide (M2) [periplasm]

441. Glucuronate transport in via proton symport Eltrombopag Glucuronide (M2), periplasmatic
   Eltrombopag Glucuronide (M2) [periplasm] + proton [periplasm] -> Eltrombopag Glucuronide (M2) [cytosol] + proton [cytosol]

442. Eltrombopag M3 (Glucuronide Conjugate) diffusion extracellular to periplasm
   Eltrombopag M3 (Glucuronide Conjugate) [extracellular space] <-> Eltrombopag M3 (Glucuronide Conjugate) [periplasm]

443. Glucuronate transport in via proton symport Eltrombopag M3 (Glucuronide Conjugate), periplasmatic
   Eltrombopag M3 (Glucuronide Conjugate) [periplasm] + proton [periplasm] -> Eltrombopag M3 (Glucuronide Conjugate) [cytosol] + proton [cytosol]

444. Eltrombopag M4 (Glucuronide Conjugate) diffusion extracellular to periplasm
   Eltrombopag M4 (Glucuronide Conjugate) [extracellular space] <-> Eltrombopag M4 (Glucuronide Conjugate) [periplasm]

445. Glucuronate transport in via proton symport Eltrombopag M4 (Glucuronide Conjugate), periplasmatic
   Eltrombopag M4 (Glucuronide Conjugate) [periplasm] + proton [periplasm] -> Eltrombopag M4 (Glucuronide Conjugate) [cytosol] + proton [cytosol]

446. beta-glucuronidase reaction product export Eltrombopag, periplasmatic
   Eltrombopag [cytosol] -> Eltrombopag [periplasm]

447. Eltrombopag diffusion extracellular to periplasm
   Eltrombopag [extracellular space] <-> Eltrombopag [periplasm]

448. 17beta-estradiol 3-glucosiduronic acid diffusion extracellular to periplasm
   17beta-estradiol 3-glucosiduronic acid [extracellular space] <-> 17beta-estradiol 3-glucosiduronic acid [periplasm]

449. Glucuronate transport in via proton symport estradiol-17-glucuronide, periplasmatic
   17beta-estradiol 3-glucosiduronic acid [periplasm] + proton [periplasm] -> 17beta-estradiol 3-glucosiduronic acid [cytosol] + proton [cytosol]

450. beta-glucuronidase reaction product export estradiol, periplasmatic
   Estradiol c [cytosol] -> Estradiol c [periplasm]

451. estradiol diffusion extracellular to periplasm
   Estradiol c [extracellular space] <-> Estradiol c [periplasm]

452. 16-Glucuronide-estriol diffusion extracellular to periplasm
   16-Glucuronide-estriol [extracellular space] <-> 16-Glucuronide-estriol [periplasm]

453. Glucuronate transport in via proton symport estriol-16-glucuronide, periplasmatic
   16-Glucuronide-estriol [periplasm] + proton [periplasm] -> 16-Glucuronide-estriol [cytosol] + proton [cytosol]

454. beta-glucuronidase reaction product export estriol, periplasmatic
   Estriol c [cytosol] -> Estriol c [periplasm]

455. estriol diffusion extracellular to periplasm
   Estriol c [extracellular space] <-> Estriol c [periplasm]

456. estrone 3-glucosiduronic acid diffusion extracellular to periplasm
   estrone 3-glucosiduronic acid [extracellular space] <-> estrone 3-glucosiduronic acid [periplasm]

457. Glucuronate transport in via proton symport Estrone-3-glucuronide, periplasmatic
   estrone 3-glucosiduronic acid [periplasm] + proton [periplasm] -> estrone 3-glucosiduronic acid [cytosol] + proton [cytosol]

458. estrone diffusion extracellular to periplasm
   Estrone cytosol [extracellular space] <-> Estrone cytosol [periplasm]

459. beta-glucuronidase reaction product export estrone, periplasmatic
   Estrone cytosol [cytosol] -> Estrone cytosol [periplasm]

460. etha[c] diffusion extracellular to periplasm
   Ethanolamine [extracellular space] <-> Ethanolamine [periplasm]

461. Ethanolamine transport in via proton symport, periplasmatic
   Ethanolamine [periplasm] + proton [periplasm] -> Ethanolamine [cytosol] + proton [cytosol]

462. ethanol diffusion extracellular to periplasm
   Ethanol [extracellular space] <-> Ethanol [periplasm]

463. ethanol reversible transport via proton symport, periplasmatic
   Ethanol [periplasm] + proton [periplasm] <-> Ethanol [cytosol] + proton [cytosol]

464. Ezetimibe Glucuronide diffusion extracellular to periplasm
   Ezetimibe Glucuronide [extracellular space] <-> Ezetimibe Glucuronide [periplasm]

465. Glucuronate transport in via proton symport Ezetimibe Glucuronide, periplasmatic
   Ezetimibe Glucuronide [periplasm] + proton [periplasm] -> Ezetimibe Glucuronide [cytosol] + proton [cytosol]

466. beta-glucuronidase reaction product export Ezetimibe, periplasmatic
   Ezetimibe [cytosol] -> Ezetimibe [periplasm]

467. Ezetimibe diffusion extracellular to periplasm
   Ezetimibe [extracellular space] <-> Ezetimibe [periplasm]

468. 5-Fluorocytosine diffusion extracellular to periplasm
   5-Fluorocytosine [extracellular space] <-> 5-Fluorocytosine [periplasm]

469. 5-fluorocytosine transport via Faciliated Diffusion, periplasmatic
   5-Fluorocytosine [periplasm] <-> 5-Fluorocytosine [cytosol]

470. Fe2+ diffusion extracellular to periplasm
   Fe2+ [extracellular space] <-> Fe2+ [periplasm]

471. iron (II) transport via ABC system, periplasmatic
   ATP [cytosol] + Fe2+ [periplasm] + Water [cytosol] -> ADP [cytosol] + Fe2+ [cytosol] + proton [cytosol] + hydrogenphosphate [cytosol]

472. Fe3+ diffusion extracellular to periplasm
   Fe3+ [extracellular space] <-> Fe3+ [periplasm]

473. iron (III) transport via ABC system, periplasmatic, EC 3.6.3.30
   ATP [cytosol] + Fe3+ [periplasm] + Water [cytosol] -> ADP [cytosol] + Fe3+ [cytosol] + proton [cytosol] + hydrogenphosphate [cytosol]

474. Ferrichrome diffusion extracellular to periplasm
   Ferrichrome [extracellular space] <-> Ferrichrome [periplasm]

475. Ferrichrome transport via ABC module, periplasmatic, EC 3.6.3.34
   ATP [cytosol] + Ferrichrome [periplasm] + Water [cytosol] -> ADP [cytosol] + Ferrichrome [cytosol] + proton [cytosol] + hydrogenphosphate [cytosol]

476. Folate diffusion extracellular to periplasm
   Folate [extracellular space] <-> Folate [periplasm]

477. FOLt, periplasmatic
   Folate [periplasm] + proton [periplasm] <-> Folate [cytosol] + proton [cytosol]

478. Formate diffusion extracellular to periplasm
   Formate [extracellular space] <-> Formate [periplasm]

479. formate transport in via proton symport, periplasmatic
   Formate [periplasm] + proton [periplasm] <-> Formate [cytosol] + proton [cytosol]

480. D-Fructose diffusion extracellular to periplasm
   D-Fructose [extracellular space] <-> D-Fructose [periplasm]

481. D-fructose transport via PEP:Pyr PTS, periplasmatic
   D-Fructose [periplasm] + Phosphoenolpyruvate [cytosol] -> D-Fructose 1-phosphate [cytosol] + Pyruvate [cytosol]

482. L-Fucose 1-phosphate diffusion extracellular to periplasm
   L-Fucose 1-phosphate [extracellular space] <-> L-Fucose 1-phosphate [periplasm]

483. Fucose 1-phosphate transport via phosphate antiport, periplasmatic
   L-Fucose 1-phosphate [periplasm] + 2 hydrogenphosphate [cytosol] <-> L-Fucose 1-phosphate [cytosol] + 2 hydrogenphosphate [periplasm]

484. L-fucose diffusion extracellular to periplasm
   L-fucose [extracellular space] <-> L-fucose [periplasm]

485. L-fucose transport via proton symport (2 per proton), periplasmatic
   2 L-fucose [periplasm] + proton [periplasm] <-> 2 L-fucose [cytosol] + proton [cytosol]

486. Fumarate diffusion extracellular to periplasm
   Fumarate [extracellular space] <-> Fumarate [periplasm]

487. Fumarate transport via proton symport (2 H), periplasmatic
   Fumarate [periplasm] + 2 proton [periplasm] -> Fumarate [cytosol] + 2 proton [cytosol]

488. fumarate reversible transport via symport, periplasmatic
   Fumarate [periplasm] + proton [periplasm] <-> Fumarate [cytosol] + proton [cytosol]

489. fluvstatin-glucuronide diffusion extracellular to periplasm
   fluvstatin-glucuronide [extracellular space] <-> fluvstatin-glucuronide [periplasm]

490. Glucuronate transport in via proton symport fluvstatin-glucuronide, periplasmatic
   fluvstatin-glucuronide [periplasm] + proton [periplasm] -> fluvstatin-glucuronide [cytosol] + proton [cytosol]

491. des-isopropyl-dihydro-fluvastatin-tetranor-glucuronide diffusion extracellular to periplasm
   des-isopropyl-dihydro-fluvastatin-tetranor-glucuronide [extracellular space] <-> des-isopropyl-dihydro-fluvastatin-tetranor-glucuronide [periplasm]

492. Glucuronate transport in via proton symport des-isopropyl-dihydro-fluvastatin-tetranor-glucuronide, periplasmatic
   des-isopropyl-dihydro-fluvastatin-tetranor-glucuronide [periplasm] + proton [periplasm] -> des-isopropyl-dihydro-fluvastatin-tetranor-glucuronide [cytosol] + proton [cytosol]

493. beta-glucuronidase reaction product export des-isopropyl-dihydro-fluvastatin-tetranor, periplasmatic
   des-isopropyl-dihydro-fluvastatin-tetranor [cytosol] -> des-isopropyl-dihydro-fluvastatin-tetranor [periplasm]

494. des-isopropyl-dihydro-fluvastatin-tetranor diffusion extracellular to periplasm
   des-isopropyl-dihydro-fluvastatin-tetranor [extracellular space] <-> des-isopropyl-dihydro-fluvastatin-tetranor [periplasm]

495. beta-glucuronidase reaction product export fluvastatin, periplasmatic
   fluvastatin [cytosol] -> fluvastatin [periplasm]

496. fluvastatin diffusion extracellular to periplasm
   fluvastatin [extracellular space] <-> fluvastatin [periplasm]

497. D-Glucose 6-phosphate diffusion extracellular to periplasm
   D-Glucose 6-phosphate [extracellular space] <-> D-Glucose 6-phosphate [periplasm]

498. Glucose-6-phosphate transport via phosphate antiport, periplasmatic
   D-Glucose 6-phosphate [periplasm] + 2 hydrogenphosphate [cytosol] -> D-Glucose 6-phosphate [cytosol] + 2 hydrogenphosphate [periplasm]

499. D-Galactarate diffusion extracellular to periplasm
   D-Galactarate [extracellular space] <-> D-Galactarate [periplasm]

500. galactarate transport in via proton symport, periplasmatic
   D-Galactarate [periplasm] + proton [periplasm] <-> D-Galactarate [cytosol] + proton [cytosol]

501. galactitol diffusion extracellular to periplasm
   galactitol [extracellular space] <-> galactitol [periplasm]

502. Galactitol transport via PEP:Pyr PTS, periplasmatic
   galactitol [periplasm] + Phosphoenolpyruvate [cytosol] -> Galactitol 1-phosphate [cytosol] + Pyruvate [cytosol]

503. galacturonate transport in via proton symport, periplasmatic
   D-Galacturonate [cytosol] + proton [cytosol] <-> D-Galacturonate [periplasm] + proton [periplasm]

504. D-Galacturonate diffusion extracellular to periplasm
   D-Galacturonate [extracellular space] <-> D-Galacturonate [periplasm]

505. D-Galactose diffusion extracellular to periplasm
   D-Galactose [extracellular space] <-> D-Galactose [periplasm]

506. D-galactose transport via ABC system, periplasmatic, EC 3.6.3.17
   ATP [cytosol] + D-Galactose [periplasm] + Water [cytosol] -> ADP [cytosol] + D-Galactose [cytosol] + proton [cytosol] + hydrogenphosphate [cytosol]

507. D-Galactose Transport via Proton Symport, periplasmatic
   D-Galactose [periplasm] + 2 proton [periplasm] <-> D-Galactose [cytosol] + 2 proton [cytosol]

508. D-Glucosamine diffusion extracellular to periplasm
   D-Glucosamine [extracellular space] <-> D-Glucosamine [periplasm]

509. D-glucosamine transport via PEP:Pyr PTS, periplasmatic
   D-Glucosamine [periplasm] + Phosphoenolpyruvate [cytosol] -> D-Glucosamine 6-phosphate [cytosol] + Pyruvate [cytosol]

510. glucosamine transport (proton symport), periplasmatic
   D-Glucosamine [periplasm] + proton [periplasm] <-> D-Glucosamine [cytosol] + proton [cytosol]

511. gamma-butyrobetaine transport, periplasmatic
   gamma-butyrobetaine [cytosol] -> gamma-butyrobetaine [periplasm]

512. glycolaldehyde diffusion extracellular to periplasm
   glycolaldehyde [extracellular space] <-> glycolaldehyde [periplasm]

513. Glycoaldehydye reversible transport, periplasmatic
   glycolaldehyde [periplasm] <-> glycolaldehyde [cytosol]

514. Glycocholate diffusion extracellular to periplasm
   glycocholate [extracellular space] <-> glycocholate [periplasm]

515. glucuronide-conjugate of 3-methoxy-acetaminophen diffusion extracellular to periplasm
   glucuronide-conjugate of 3-methoxy-acetaminophen [extracellular space] <-> glucuronide-conjugate of 3-methoxy-acetaminophen [periplasm]

516. Glucuronate transport in via proton symport glucuronide-conjugate of 3-methoxy-acetaminophen, periplasmatic
   glucuronide-conjugate of 3-methoxy-acetaminophen [periplasm] + proton [periplasm] -> glucuronide-conjugate of 3-methoxy-acetaminophen [cytosol] + proton [cytosol]

517. D-gluconate diffusion extracellular to periplasm
   D-gluconate [extracellular space] <-> D-gluconate [periplasm]

518. D-gluconate transport via proton symport, reversible, periplasmatic
   D-gluconate [periplasm] + proton [periplasm] <-> D-gluconate [cytosol] + proton [cytosol]

519. D-glucarate(2-) diffusion extracellular to periplasm
   D-glucarate(2-) [extracellular space] <-> D-glucarate(2-) [periplasm]

520. glucarate transport in via proton symport, periplasmatic
   D-glucarate(2-) [periplasm] + proton [periplasm] <-> D-glucarate(2-) [cytosol] + proton [cytosol]

521. D-glucuronate diffusion extracellular to periplasm
   D-glucuronate [extracellular space] <-> D-glucuronate [periplasm]

522. glucuronate transport in via proton symport, periplasmatic
   D-glucuronate [periplasm] + proton [periplasm] <-> D-glucuronate [cytosol] + proton [cytosol]

523. D-glucose diffusion extracellular to periplasm
   D-glucose [extracellular space] <-> D-glucose [periplasm]

524. D-glucose transport via ABC system, periplasmatic, EC 3.6.3.17
   ATP [cytosol] + D-glucose [periplasm] + Water [cytosol] -> ADP [cytosol] + D-glucose [cytosol] + proton [cytosol] + hydrogenphosphate [cytosol]

525. D-glucose transport via PEP:Pyr PTS, periplasmatic
   D-glucose [periplasm] + Phosphoenolpyruvate [cytosol] -> D-Glucose 6-phosphate [cytosol] + Pyruvate [cytosol]

526. D-glucose transport in via proton symport, periplasmatic
   D-glucose [periplasm] + proton [periplasm] -> D-glucose [cytosol] + proton [cytosol]

527. L-glutamine diffusion extracellular to periplasm
   L-glutamine [extracellular space] <-> L-glutamine [periplasm]

528. L-glutamine transport via ABC system, periplasmatic, EC 3.6.3.21
   ATP [cytosol] + L-glutamine [periplasm] + Water [cytosol] -> ADP [cytosol] + L-glutamine [cytosol] + proton [cytosol] + hydrogenphosphate [cytosol]

529. Galantamine Glucuronide diffusion extracellular to periplasm
   Galantamine Glucuronide [extracellular space] <-> Galantamine Glucuronide [periplasm]

530. Glucuronate transport in via proton symport Galantamine Glucuronide, periplasmatic
   Galantamine Glucuronide [periplasm] + proton [periplasm] -> Galantamine Glucuronide [cytosol] + proton [cytosol]

531. beta-glucuronidase reaction product export Galantamine, periplasmatic
   Galantamine [cytosol] -> Galantamine [periplasm]

532. Galantamine diffusion extracellular to periplasm
   Galantamine [extracellular space] <-> Galantamine [periplasm]

533. L-glutamate diffusion extracellular to periplasm
   L-glutamate [extracellular space] <-> L-glutamate [periplasm]

534. L-glutamate transport via ABC system, periplasmatic, EC 3.6.3.21
   ATP [cytosol] + L-glutamate [periplasm] + Water [cytosol] -> ADP [cytosol] + L-glutamate [cytosol] + proton [cytosol] + hydrogenphosphate [cytosol]

535. L-glutamate transport via proton symport, reversible, periplasmatic
   L-glutamate [periplasm] + proton [periplasm] <-> L-glutamate [cytosol] + proton [cytosol]

536. Major Facilitator (Mfs) Tcdb:2.A.18.6.3, periplasmatic
   L-glutamate [periplasm] + Sodium [periplasm] -> L-glutamate [cytosol] + Sodium [cytosol]

537. Glycyl-L-asparagine diffusion extracellular to periplasm
   Glycyl-L-asparagine [extracellular space] <-> Glycyl-L-asparagine [periplasm]

538. Glycyl-L-asparagine transport via ABC system, periplasmatic
   ATP [cytosol] + Glycyl-L-asparagine [periplasm] + Water [cytosol] -> ADP [cytosol] + Glycyl-L-asparagine [cytosol] + proton [cytosol] + hydrogenphosphate [cytosol]

539. Glycyl-L-aspartate diffusion extracellular to periplasm
   Glycyl-L-aspartate [extracellular space] <-> Glycyl-L-aspartate [periplasm]

540. Glycyl-L-aspartate transport via ABC system, periplasmatic
   ATP [cytosol] + Glycyl-L-aspartate [periplasm] + Water [cytosol] -> ADP [cytosol] + Glycyl-L-aspartate [cytosol] + proton [cytosol] + hydrogenphosphate [cytosol]

541. glycine betaine diffusion extracellular to periplasm
   glycine betaine [extracellular space] <-> glycine betaine [periplasm]

542. Glycine betaine transport via ABC system, periplasmatic
   ATP [cytosol] + glycine betaine [periplasm] + Water [cytosol] -> ADP [cytosol] + glycine betaine [cytosol] + proton [cytosol] + hydrogenphosphate [cytosol]

543. Glycerol 3-phosphate diffusion extracellular to periplasm
   Glycerol 3-phosphate [extracellular space] <-> Glycerol 3-phosphate [periplasm]

544. sn-Glycerol 3-phosphate transport via ABC system, periplasmatic, EC 3.6.3.20
   ATP [cytosol] + Glycerol 3-phosphate [periplasm] + Water [cytosol] -> ADP [cytosol] + Glycerol 3-phosphate [cytosol] + proton [cytosol] + hydrogenphosphate [cytosol]

545. glycerol-3-phosphate transport in via proton symport irreversible, periplasmatic
   Glycerol 3-phosphate [periplasm] + proton [periplasm] -> Glycerol 3-phosphate [cytosol] + proton [cytosol]

546. Gly-Cys diffusion extracellular to periplasm
   Gly-Cys [extracellular space] <-> Gly-Cys [periplasm]

547. Gly-Cys ABC transporter, periplasmatic
   ATP [cytosol] + Gly-Cys [periplasm] + Water [cytosol] -> ADP [cytosol] + Gly-Cys [cytosol] + proton [cytosol] + hydrogenphosphate [cytosol]

548. Glycerol diffusion extracellular to periplasm
   Glycerol [extracellular space] <-> Glycerol [periplasm]

549. Glycerol Transport via Channel, periplasmatic
   Glycerol [cytosol] <-> Glycerol [periplasm]

550. Glycyl-L-glutamine diffusion extracellular to periplasm
   Glycyl-L-glutamine [extracellular space] <-> Glycyl-L-glutamine [periplasm]

551. Glycyl-L-glutamine transport via ABC system, periplasmatic
   ATP [cytosol] + Glycyl-L-glutamine [periplasm] + Water [cytosol] -> ADP [cytosol] + Glycyl-L-glutamine [cytosol] + proton [cytosol] + hydrogenphosphate [cytosol]

552. Glycyl-L-glutamate diffusion extracellular to periplasm
   Glycyl-L-glutamate [extracellular space] <-> Glycyl-L-glutamate [periplasm]

553. Glycyl-L-glutamate transport via ABC system, periplasmatic
   ATP [cytosol] + Glycyl-L-glutamate [periplasm] + Water [cytosol] -> ADP [cytosol] + Glycyl-L-glutamate [cytosol] + proton [cytosol] + hydrogenphosphate [cytosol]

554. Glycylleucine diffusion extracellular to periplasm
   Glycylleucine [extracellular space] <-> Glycylleucine [periplasm]

555. Transport of Glycylleucine by the Apical Pept1 Amino Acid Transporters, periplasmatic
   Glycylleucine [periplasm] + proton [periplasm] -> Glycylleucine [cytosol] + proton [cytosol]

556. Glycyl-L-methionine diffusion extracellular to periplasm
   Glycyl-L-methionine [extracellular space] <-> Glycyl-L-methionine [periplasm]

557. Glycyl-L-methionine transport via ABC system, periplasmatic
   ATP [cytosol] + Glycyl-L-methionine [periplasm] + Water [cytosol] -> ADP [cytosol] + Glycyl-L-methionine [cytosol] + proton [cytosol] + hydrogenphosphate [cytosol]

558. Glycylphenylalanine diffusion extracellular to periplasm
   Glycylphenylalanine [extracellular space] <-> Glycylphenylalanine [periplasm]

559. Glycyl-L-phenylalanine transport via ABC system, periplasmatic
   ATP [cytosol] + Glycylphenylalanine [periplasm] + Water [cytosol] -> ADP [cytosol] + Glycylphenylalanine [cytosol] + proton [cytosol] + hydrogenphosphate [cytosol]

560. Glycylproline diffusion extracellular to periplasm
   Glycylproline [extracellular space] <-> Glycylproline [periplasm]

561. Glycyl-L-proline transport via ABC system, periplasmatic
   ATP [cytosol] + Glycylproline [periplasm] + Water [cytosol] -> ADP [cytosol] + Glycylproline [cytosol] + proton [cytosol] + hydrogenphosphate [cytosol]

562. Glycyl-L-tyrosine diffusion extracellular to periplasm
   Glycyl-L-tyrosine [extracellular space] <-> Glycyl-L-tyrosine [periplasm]

563. Glycyl-L-tyrosine transport via ABC system, periplasmatic
   ATP [cytosol] + Glycyl-L-tyrosine [periplasm] + Water [cytosol] -> ADP [cytosol] + Glycyl-L-tyrosine [cytosol] + proton [cytosol] + hydrogenphosphate [cytosol]

564. Glycine diffusion extracellular to periplasm
   Glycine [extracellular space] <-> Glycine [periplasm]

565. Glycine Reversible Transport via Proton Symport, periplasmatic
   Glycine [periplasm] + proton [periplasm] <-> Glycine [cytosol] + proton [cytosol]

566. Gemfibrozil 1-O-Beta-Glucuronide diffusion extracellular to periplasm
   Gemfibrozil 1-O-Beta-Glucuronide [extracellular space] <-> Gemfibrozil 1-O-Beta-Glucuronide [periplasm]

567. Glucuronate transport in via proton symport Gemfibrozil 1-O-Beta-Glucuronide, periplasmatic
   Gemfibrozil 1-O-Beta-Glucuronide [periplasm] + proton [periplasm] -> Gemfibrozil 1-O-Beta-Glucuronide [cytosol] + proton [cytosol]

568. M3 Glucuronide diffusion extracellular to periplasm
   M3 Glucuronide [extracellular space] <-> M3 Glucuronide [periplasm]

569. Glucuronate transport in via proton symport M3 Glucuronide, periplasmatic
   M3 Glucuronide [periplasm] + proton [periplasm] -> M3 Glucuronide [cytosol] + proton [cytosol]

570. beta-glucuronidase reaction product export Gemfibrozil M3 (Benzoic Acid Metabolite), periplasmatic
   Gemfibrozil M3 (Benzoic Acid Metabolite) [cytosol] -> Gemfibrozil M3 (Benzoic Acid Metabolite) [periplasm]

571. Gemfibrozil M3 (Benzoic Acid Metabolite) diffusion extracellular to periplasm
   Gemfibrozil M3 (Benzoic Acid Metabolite) [extracellular space] <-> Gemfibrozil M3 (Benzoic Acid Metabolite) [periplasm]

572. M2 Glucuronide diffusion extracellular to periplasm
   M2 Glucuronide [extracellular space] <-> M2 Glucuronide [periplasm]

573. Glucuronate transport in via proton symport M2 Glucuronide, periplasmatic
   M2 Glucuronide [periplasm] + proton [periplasm] -> M2 Glucuronide [cytosol] + proton [cytosol]

574. beta-glucuronidase reaction product export Gemfibrozil M2 (Benzyl Alcohol Metabolite), periplasmatic
   Gemfibrozil M2 (Benzyl Alcohol Metabolite) [cytosol] -> Gemfibrozil M2 (Benzyl Alcohol Metabolite) [periplasm]

575. Gemfibrozil M2 (Benzyl Alcohol Metabolite) diffusion extracellular to periplasm
   Gemfibrozil M2 (Benzyl Alcohol Metabolite) [extracellular space] <-> Gemfibrozil M2 (Benzyl Alcohol Metabolite) [periplasm]

576. M1 Glucuronide diffusion extracellular to periplasm
   M1 Glucuronide [extracellular space] <-> M1 Glucuronide [periplasm]

577. Glucuronate transport in via proton symport M1 Glucuronide, periplasmatic
   M1 Glucuronide [periplasm] + proton [periplasm] -> M1 Glucuronide [cytosol] + proton [cytosol]

578. beta-glucuronidase reaction product export Gemfibrozil M1 (4-Ring Hydroxylated Metabolite), periplasmatic
   Gemfibrozil M1 (4-Ring Hydroxylated Metabolite) [cytosol] -> Gemfibrozil M1 (4-Ring Hydroxylated Metabolite) [periplasm]

579. Gemfibrozil M1 (4-Ring Hydroxylated Metabolite) diffusion extracellular to periplasm
   Gemfibrozil M1 (4-Ring Hydroxylated Metabolite) [extracellular space] <-> Gemfibrozil M1 (4-Ring Hydroxylated Metabolite) [periplasm]

580. beta-glucuronidase reaction product export Gemfibrozil, periplasmatic
   Gemfibrozil [cytosol] -> Gemfibrozil [periplasm]

581. Gemfibrozil diffusion extracellular to periplasm
   Gemfibrozil [extracellular space] <-> Gemfibrozil [periplasm]

582. Guanosine diffusion extracellular to periplasm
   Guanosine [extracellular space] <-> Guanosine [periplasm]

583. Guanosine Transport in via Proton Symport Reversible, periplasmatic
   Guanosine [periplasm] + proton [periplasm] <-> Guanosine [cytosol] + proton [cytosol]

584. glucuronide-thiomethyl-acetaminophen conjugate diffusion extracellular to periplasm
   glucuronide-thiomethyl-acetaminophen conjugate [extracellular space] <-> glucuronide-thiomethyl-acetaminophen conjugate [periplasm]

585. Glucuronate transport in via proton symport glucuronide-thiomethyl-acetaminophen conjugate, periplasmatic
   glucuronide-thiomethyl-acetaminophen conjugate [periplasm] + proton [periplasm] -> glucuronide-thiomethyl-acetaminophen conjugate [cytosol] + proton [cytosol]

586. Water diffusion extracellular to periplasm
   Water [extracellular space] <-> Water [periplasm]

587. H2O Transport via Diffusion, periplasmatic
   Water [periplasm] <-> Water [cytosol]

588. Hydrogen sulfide diffusion extracellular to periplasm
   Hydrogen sulfide [extracellular space] <-> Hydrogen sulfide [periplasm]

589. h2s transport (diffusion), periplasmatic
   Hydrogen sulfide [periplasm] <-> Hydrogen sulfide [cytosol]

590. Hexadecanoate (n-C16:0) diffusion extracellular to periplasm
   Hexadecanoate (n-C16:0) [extracellular space] <-> Hexadecanoate (n-C16:0) [periplasm]

591. Hexadecanoate transport via proton symport, periplasmatic
   proton [periplasm] + Hexadecanoate (n-C16:0) [periplasm] -> proton [cytosol] + Hexadecanoate (n-C16:0) [cytosol]

592. Mercury (Hg+2) ABC transporter, periplasmatic
   ATP [cytosol] + Water [cytosol] + Hg2+ [cytosol] -> ADP [cytosol] + proton [cytosol] + Hg2+ [periplasm] + hydrogenphosphate [cytosol]

593. Hg2+ diffusion extracellular to periplasm
   Hg2+ [extracellular space] <-> Hg2+ [periplasm]

594. L-histidine diffusion extracellular to periplasm
   L-histidine [extracellular space] <-> L-histidine [periplasm]

595. L-histidine transport via ABC system, periplasmatic, EC 3.6.3.21
   ATP [cytosol] + Water [cytosol] + L-histidine [periplasm] -> ADP [cytosol] + proton [cytosol] + L-histidine [cytosol] + hydrogenphosphate [cytosol]

596. L-histidine reversible transport via proton symport, periplasmatic
   proton [periplasm] + L-histidine [periplasm] <-> proton [cytosol] + L-histidine [cytosol]

597. Hesperetin 3,7-Diglucuronide diffusion extracellular to periplasm
   Hesperetin 3,7-Diglucuronide [extracellular space] <-> Hesperetin 3,7-Diglucuronide [periplasm]

598. Glucuronate transport in via proton symport Hesperetin 3 7-Diglucuronide, periplasmatic
   proton [periplasm] + Hesperetin 3,7-Diglucuronide [periplasm] -> proton [cytosol] + Hesperetin 3,7-Diglucuronide [cytosol]

599. Hesperetin 3-O-Glucuronide 7-Sulfate diffusion extracellular to periplasm
   Hesperetin 3-O-Glucuronide 7-Sulfate [extracellular space] <-> Hesperetin 3-O-Glucuronide 7-Sulfate [periplasm]

600. Glucuronate transport in via proton symport Hesperetin 3-O-Glucuronide 7-Sulfate, periplasmatic
   proton [periplasm] + Hesperetin 3-O-Glucuronide 7-Sulfate [periplasm] -> proton [cytosol] + Hesperetin 3-O-Glucuronide 7-Sulfate [cytosol]

601. Hesperetin 3-O-Glucuronide (Aglycone Of Hesperidin) diffusion extracellular to periplasm
   Hesperetin 3-O-Glucuronide (Aglycone Of Hesperidin) [extracellular space] <-> Hesperetin 3-O-Glucuronide (Aglycone Of Hesperidin) [periplasm]

602. Glucuronate transport in via proton symport Hesperetin 3-O-Glucuronide (Aglycone Of Hesperidin), periplasmatic
   proton [periplasm] + Hesperetin 3-O-Glucuronide (Aglycone Of Hesperidin) [periplasm] -> proton [cytosol] + Hesperetin 3-O-Glucuronide (Aglycone Of Hesperidin) [cytosol]

603. beta-glucuronidase reaction product export Hesperetin 3-O-Glucuronide (Aglycone Of Hesperidin), periplasmatic
   Hesperetin 3-O-Glucuronide (Aglycone Of Hesperidin) [cytosol] -> Hesperetin 3-O-Glucuronide (Aglycone Of Hesperidin) [periplasm]

604. beta-glucuronidase reaction product export Hesperetin 3-O-Sulfate, periplasmatic
   Hesperetin 3-O-Sulfate [cytosol] -> Hesperetin 3-O-Sulfate [periplasm]

605. Hesperetin 3-O-Sulfate diffusion extracellular to periplasm
   Hesperetin 3-O-Sulfate [extracellular space] <-> Hesperetin 3-O-Sulfate [periplasm]

606. Hesperetin 7-O-Glucuronide 3-Sulfate diffusion extracellular to periplasm
   Hesperetin 7-O-Glucuronide 3-Sulfate [extracellular space] <-> Hesperetin 7-O-Glucuronide 3-Sulfate [periplasm]

607. Glucuronate transport in via proton symport Hesperetin 7-O-Glucuronide 3-Sulfate, periplasmatic
   proton [periplasm] + Hesperetin 7-O-Glucuronide 3-Sulfate [periplasm] -> proton [cytosol] + Hesperetin 7-O-Glucuronide 3-Sulfate [cytosol]

608. Hesperetin 7-O-Glucuronide (Aglycone Of Hesperidin) diffusion extracellular to periplasm
   Hesperetin 7-O-Glucuronide (Aglycone Of Hesperidin) [extracellular space] <-> Hesperetin 7-O-Glucuronide (Aglycone Of Hesperidin) [periplasm]

609. Glucuronate transport in via proton symport Hesperetin 7-O-Glucuronide (Aglycone Of Hesperidin), periplasmatic
   proton [periplasm] + Hesperetin 7-O-Glucuronide (Aglycone Of Hesperidin) [periplasm] -> proton [cytosol] + Hesperetin 7-O-Glucuronide (Aglycone Of Hesperidin) [cytosol]

610. beta-glucuronidase reaction product export Hesperetin 7-O-Glucuronide (Aglycone Of Hesperidin), periplasmatic
   Hesperetin 7-O-Glucuronide (Aglycone Of Hesperidin) [cytosol] -> Hesperetin 7-O-Glucuronide (Aglycone Of Hesperidin) [periplasm]

611. beta-glucuronidase reaction product export Hesperetin 7-O-Sulfate, periplasmatic
   Hesperetin 7-O-Sulfate [cytosol] -> Hesperetin 7-O-Sulfate [periplasm]

612. Hesperetin 7-O-Sulfate diffusion extracellular to periplasm
   Hesperetin 7-O-Sulfate [extracellular space] <-> Hesperetin 7-O-Sulfate [periplasm]

613. beta-glucuronidase reaction product export Hesperetin, periplasmatic
   Hesperetin [cytosol] -> Hesperetin [periplasm]

614. Hesperetin diffusion extracellular to periplasm
   Hesperetin [extracellular space] <-> Hesperetin [periplasm]

615. Hypoxanthine diffusion extracellular to periplasm
   Hypoxanthine [extracellular space] <-> Hypoxanthine [periplasm]

616. Hypoxanthine transport irreversible, periplasmatic
   Hypoxanthine [periplasm] -> Hypoxanthine [cytosol]

617. proton diffusion extracellular to periplasm
   proton [extracellular space] <-> proton [periplasm]

618. ibuprofen acyl glucuronide diffusion extracellular to periplasm
   ibuprofen acyl glucuronide [extracellular space] <-> ibuprofen acyl glucuronide [periplasm]

619. Glucuronate transport in via proton symport ibuprofen acyl glucuronide, periplasmatic
   proton [periplasm] + ibuprofen acyl glucuronide [periplasm] -> proton [cytosol] + ibuprofen acyl glucuronide [cytosol]

620. beta-glucuronidase reaction product export ibuprofen-S, periplasmatic
   ibuprofen-S [cytosol] -> ibuprofen-S [periplasm]

621. ibuprofen-S diffusion extracellular to periplasm
   ibuprofen-S [extracellular space] <-> ibuprofen-S [periplasm]

622. L-Idonate diffusion extracellular to periplasm
   L-Idonate [extracellular space] <-> L-Idonate [periplasm]

623. L-idonate transport via proton symport, reversible, periplasmatic, EC 3.6.3
   proton [periplasm] + L-Idonate [periplasm] <-> proton [cytosol] + L-Idonate [cytosol]

624. L-isoleucine diffusion extracellular to periplasm
   L-isoleucine [extracellular space] <-> L-isoleucine [periplasm]

625. L-isoleucine transport via ABC system, periplasmatic
   ATP [cytosol] + Water [cytosol] + L-isoleucine [periplasm] -> ADP [cytosol] + proton [cytosol] + L-isoleucine [cytosol] + hydrogenphosphate [cytosol]

626. L-isoleucine reversible transport via proton symport, periplasmatic
   proton [periplasm] + L-isoleucine [periplasm] <-> proton [cytosol] + L-isoleucine [cytosol]

627. Indomethacin Glucuronide diffusion extracellular to periplasm
   Indomethacin Glucuronide [extracellular space] <-> Indomethacin Glucuronide [periplasm]

628. Glucuronate transport in via proton symport Indomethacin Glucuronide, periplasmatic
   proton [periplasm] + Indomethacin Glucuronide [periplasm] -> proton [cytosol] + Indomethacin Glucuronide [cytosol]

629. beta-glucuronidase reaction product export Indomethacin, periplasmatic
   Indomethacin [cytosol] -> Indomethacin [periplasm]

630. Indomethacin diffusion extracellular to periplasm
   Indomethacin [extracellular space] <-> Indomethacin [periplasm]

631. Inosine diffusion extracellular to periplasm
   Inosine [extracellular space] <-> Inosine [periplasm]

632. Inosine Transport in via Proton Symport, Reversible, periplasmatic
   proton [periplasm] + Inosine [periplasm] <-> proton [cytosol] + Inosine [cytosol]

633. Indanyl Glucuronide M1 diffusion extracellular to periplasm
   Indanyl Glucuronide M1 [extracellular space] <-> Indanyl Glucuronide M1 [periplasm]

634. Glucuronate transport in via proton symport Indanyl Glucuronide M1, periplasmatic
   proton [periplasm] + Indanyl Glucuronide M1 [periplasm] -> proton [cytosol] + Indanyl Glucuronide M1 [cytosol]

635. beta-glucuronidase reaction product export Indinavir, periplasmatic
   Indinavir [cytosol] -> Indinavir [periplasm]

636. Indinavir diffusion extracellular to periplasm
   Indinavir [extracellular space] <-> Indinavir [periplasm]